One subsystem of GCA_014131695.1 (dienerlab/2026_strain_course), a genome-scale metabolic model of an organism or community that the file does not name: 3 reactions and 2 genes.

1. NADPH:oxidized-thioredoxin oxidoreductase, EC 1.8.1.9
   H+ + NADPH + trdox => NADP + trdrd  (cytosol)
   Genes: CP036346_1_1014 or CP036346_1_167

2. L-cysteine,glutathione:NADP+ oxidoreductase (disulfide-forming), EC 1.8.1.9
   NADPH + S-Glutathionyl-L-cysteine => NADP + L-Cysteine + GSH  (cytosol)
   Genes: CP036346_1_1014 or CP036346_1_167

3. methaneselenol:NADP+ oxidoreductase, EC 1.8.1.9
   2 H+ + 2 NADPH + Methylselenic acid => 2 H2O + 2 NADP + Methaneselenol  (cytosol)
   Genes: CP036346_1_1014 or CP036346_1_167

Subsystem: thioredoxin pathway